Retinol metabolism in Homo sapiens
Subsystem of blankName (saracardoso/Metabolic_Models), a genome-scale metabolic model of Homo sapiens. It holds 63 reactions and 99 genes.

reaction | equation | compartment | EC | gene rule | PMID
MAR06632 | NADP+ + retinol => H+ + NADPH + retinal | endoplasmic reticulum | 1.1.1.300 | RDH11 or DHRS9 or RDH8 or RDH10 or RDH12 or DHRS3 | -
MAR06647 | H2O + NAD+ + retinal => 2 H+ + NADH + retinoate | endoplasmic reticulum | 1.2.1.36 | ALDH1A2 or ALDH1A1 | - Closed in the default model.
MAR06658 | H+ + NADPH + O2 + retinoate => 18-hydroxy-all-trans-retinoate + H2O + NADP+ | endoplasmic reticulum | 1.14.14.1 | CYP3A43 or CYP2D6 or CYP3A5 or CYP2C18 or CYP2E1 or CYP2J2 or CYP19A1 or CYP1B1 or CYP2C9 or CYP2C8 or CYP1A1 or CYP1A2 or CYP4B1 or CYP2U1 or CYP3A4 or CYP3A7 or CYP2C19 or CYP2S1 or CYP4F11 or CYP4Z1 or CYP4F12 or CYP4X1 or CYP4F8 or CYP2B6 or CYP2F1 or CYP2A13 or CYP2A7 or CYP2A6 | 12091498, 10823918
MAR06660 | 9-cis-retinoate <=> retinoate | endoplasmic reticulum | - | - | 9647871
MAR06674 | 13-cis-retinal + H2O + NAD+ <=> 2 H+ + NADH + retinoate | endoplasmic reticulum | 1.2.1.36 | ALDH1A2 or ALDH1A1 | 10559215
MAR06701 | H+ + NADPH + O2 + retinoate => 4-hydroxy-all-trans-retinoate + H2O + NADP+ | endoplasmic reticulum | 1.14.-.- | CYP26A1 | -
MAR06703 | 4-hydroxy-all-trans-retinoate + H+ + NADPH + O2 => 4-oxo-all-trans-retinoate + 2 H2O + NADP+ | endoplasmic reticulum | 1.14.-.- | CYP26B1 | -
MAR08713 | retinoate + UDP-glucuronate => retinoyl-glucuronide + UDP | endoplasmic reticulum | 2.4.1.17 | UGT1A1 or UGT1A8 or UGT1A10 | -
MAR06649 | H+ + NADPH + O2 + retinal => 4-OH-retinal + H2O + NADP+ | endoplasmic reticulum | 1.14.14.1 | CYP1A2 | 9647871
MAR06650 | retinal => 9-cis-retinal | endoplasmic reticulum | - | RBP2 or RBP1 | 9647871
MAR06652 | 9-cis-retinal + H2O + NAD+ => 9-cis-retinoate + 2 H+ + NADH | endoplasmic reticulum | 1.2.1.36 | ALDH1A2 or ALDH1A1 | 11007799, 11279029, 10559215 Closed in the default model.
MAR06665 | 9-cis-retinoate + NADPH + O2 => 4-oxo-9-cis-retinoate + H+ + H2O + NADP+ | endoplasmic reticulum | 1.14.-.- | CYP26B1 | 12091498, 10823918
MAR06669 | 4-oxo-9-cis-retinoate + UDP-glucuronate => 4-oxo-9-cis-retinoyl-beta-glucuronide + UDP | endoplasmic reticulum | 2.4.1.17 | UGT2B10 or UGT2A3 or UGT2B28 or UGT3A1 or UGT2B4 or UGT1A6 or UGT3A2 or UGT2B7 or UGT2A1 or UGT2B15 or UGT2B17 or UGT2B11 or UGT1A5 or UGT1A9 or UGT1A1 or UGT1A8 or UGT1A10 or UGT1A3 or UGT1A7 or UGT1A4 | 8295481
MAR06654 | 9-cis-retinal + H+ + NADPH + O2 => 4-OH-9-cis-retinal + H2O + NADP+ | endoplasmic reticulum | 1.14.14.1 | CYP1A2 | 9647871
MAR06656 | 4-OH-9-cis-retinal + H+ + NADPH + O2 => 4-oxo-9-cis-retinal + 2 H2O + NADP+ | endoplasmic reticulum | 1.14.14.1 | CYP1A2 | -
MAR06633 | NAD+ + retinol => H+ + NADH + retinal | endoplasmic reticulum | 1.1.1.1, 1.1.1.105 | HSD17B6 or RDH5 or ADHFE1 or SDR16C5 or ADH6 or ADH1A or ADH7 or ADH1B or ADH5 or ADH4 or ADH1C | - Closed in the default model.
MAR06636 | H2O + retinyl-ester => H+ + retinol + fatty acid pool | cytosol | 3.1.1.1, 3.1.1.3 | PNPLA4 or LIPE or PNPLA3 or LIPG or AADAC or DAGLA or RBP4 or CES5A or DAGLB or LIPC or CEL or CES3 or CES2 or PNLIP or PNPLA2 or LIPF or PNLIPRP1 or CES1 or PNLIPRP3 or PNLIPRP2 | - Closed in the default model.
MAR06630 | NADP+ + retinol => H+ + NADPH + retinal | cytosol | 1.1.1.300 | RDH11 or DHRS9 or RDH8 or RDH10 or RDH12 or DHRS3 | - Closed in the default model.
MAR06646 | H2O + NAD+ + retinal => 2 H+ + NADH + retinoate | cytosol | 1.2.1.36 | ALDH1A2 or ALDH1A1 | - Closed in the default model.
MAR06657 | H+ + NADPH + O2 + retinoate => 18-hydroxy-all-trans-retinoate + H2O + NADP+ | cytosol | 1.14.14.1 | CYP3A43 or CYP2D6 or CYP3A5 or CYP2C18 or CYP2E1 or CYP2J2 or CYP19A1 or CYP1B1 or CYP2C9 or CYP2C8 or CYP1A1 or CYP1A2 or CYP4B1 or CYP2U1 or CYP3A4 or CYP3A7 or CYP2C19 or CYP2S1 or CYP4F11 or CYP4Z1 or CYP4F12 or CYP4X1 or CYP4F8 or CYP2B6 or CYP2F1 or CYP2A13 or CYP2A7 or CYP2A6 | 12091498, 10823918
MAR06700 | H+ + NADPH + O2 + retinoate => 4-hydroxy-all-trans-retinoate + H2O + NADP+ | cytosol | 1.14.-.- | CYP26A1 | -
MAR06702 | 4-hydroxy-all-trans-retinoate + H+ + NADPH + O2 => 4-oxo-all-trans-retinoate + 2 H2O + NADP+ | cytosol | 1.14.-.- | CYP26B1 | -
MAR08698 | 2 H+ + NADPH + retinoate => H2O + NADP+ + retinal | cytosol | - | - | - Closed in the default model.
MAR06648 | H+ + NADPH + O2 + retinal => 4-OH-retinal + H2O + NADP+ | cytosol | 1.14.14.1 | CYP1A2 | 9647871
MAR06651 | retinal => 11-cis-retinal | cytosol | - | RBP2 or RBP1 | - Closed in the default model.
MAR06638 | 11-cis-retinal + H+ + NADH => 11-cis-retinol + NAD+ | cytosol | 1.1.1.105 | HSD17B6 or RDH5 or RDH16 or RLBP1 or DHRS4 or SDR16C5 or DHRS4L2 or RBP3 | - Closed in the default model.
MAR08711 | 11-cis-retinol <=> retinol | cytosol | - | - | -
MAR06631 | NAD+ + retinol => H+ + NADH + retinal | cytosol | 1.1.1.1, 1.1.1.105 | HSD17B6 or RDH5 or ADHFE1 or SDR16C5 or ADH6 or ADH1A or ADH7 or ADH1B or ADH5 or ADH4 or ADH1C | - Closed in the default model.
MAR06690 | APE + H+ + H2O <=> PE-LD pool + retinal | cytosol | - | - | -
MAR06691 | A2PE-H2 + H2O <=> APE + H+ + retinal | cytosol | - | - | -
MAR08702 | 9-cis-retinal <=> retinal | cytosol | - | - | -
MAR06634 | NADPH + O2 + retinol => 4-oxoretinol + H+ + H2O + NADP+ | cytosol | 1.14.-.- | CYP26A1 | -
MAR06641 | H+ + NADPH + O2 + retinol => 4-hydroxyvitamin A1 + H2O + NADP+ | cytosol | 1.14.-.- | CYP26B1 | 9581846
MAR06643 | retinol => 9-cis-retinol | cytosol | - | RBP2 or RBP1 | -
MAR06645 | retinol => 13-cis-retinol | cytosol | - | RBP2 or RBP1 | -
MAR08710 | 13-cis-retinal + H+ + NADH <=> 13-cis-retinol + NAD+ | cytosol | 1.1.1.315 | RDH5 | -
MAR08709 | 11-cis-retinal + H+ + NADPH => 11-cis-retinol + NADP+ | cytosol | 1.1.1.105 | HSD17B6 or RDH5 or RDH16 or RLBP1 or DHRS4 or SDR16C5 or DHRS4L2 or RBP3 | - Closed in the default model.
MAR08700 | H+ + NADPH + O2 + retinoate => 4-hydroxyretinoic acid + H2O + NADP+ | cytosol | - | CYP2J2 or CYP2C9 or CYP2C8 | - Closed in the default model.
MAR06637 | H2O + retinyl-ester => 11-cis-retinol + H+ + fatty acid pool | cytosol | 3.1.1.64 | RPE65 | - Closed in the default model.
MAR06642 | H+ + NADPH + O2 + retinol => 4-hydroxyvitamin A1 + H2O + NADP+ | endoplasmic reticulum | 1.14.-.- | CYP26B1 | 9581846
MAR06644 | 9-cis-retinal + H+ + NADH => 9-cis-retinol + NAD+ | cytosol | 1.1.1.105 | HSD17B6 or RDH5 or RDH16 or RLBP1 or DHRS4 or SDR16C5 or DHRS4L2 or RBP3 | - Closed in the default model.
MAR06653 | 9-cis-retinal + H+ + NADPH + O2 => 4-OH-9-cis-retinal + H2O + NADP+ | cytosol | 1.14.14.1 | CYP1A2 | 9647871
MAR06655 | 4-OH-9-cis-retinal + H+ + NADPH + O2 => 4-oxo-9-cis-retinal + 2 H2O + NADP+ | cytosol | 1.14.14.1 | CYP1A2 | -
MAR06659 | 9-cis-retinoate => retinoate | cytosol | - | - | 9647871 Closed in the default model.
MAR06664 | 9-cis-retinoate + NADPH + O2 => 4-oxo-9-cis-retinoate + H+ + H2O + NADP+ | cytosol | 1.14.-.- | CYP26B1 | 12091498, 10823918
MAR06668 | 4-oxo-9-cis-retinoate + UDP-glucuronate <=> 4-oxo-9-cis-retinoyl-beta-glucuronide + UDP | cytosol | 2.4.1.17 | UGT2B10 or UGT2A3 or UGT2B28 or UGT3A1 or UGT2B4 or UGT1A6 or UGT3A2 or UGT2B7 or UGT2A1 or UGT2B15 or UGT2B17 or UGT2B11 or UGT1A5 or UGT1A9 or UGT1A1 or UGT1A8 or UGT1A10 or UGT1A3 or UGT1A7 or UGT1A4 | 8295481
MAR06672 | 13-cis-retinal => retinal | cytosol | - | - | 9647871 Closed in the default model.
MAR06673 | 13-cis-retinal => retinal | endoplasmic reticulum | - | - | 9647871 Closed in the default model.
MAR06675 | 13-cis-retinal + H2O + NAD+ <=> 13-cis-retinoate + 2 H+ + NADH | cytosol | 1.2.1.36 | ALDH1A2 or ALDH1A1 | 10559215, 11007799
MAR06661 | 13-cis-retinoate => retinoate | cytosol | - | GSTM1 | 9647871 Closed in the default model.
MAR06679 | 13-cis-retinoate + UDP-glucuronate => 13-cis-retinoyl-glucuronide + UDP | cytosol | 2.4.1.17 | UGT2B10 or UGT2A3 or UGT2B28 or UGT3A1 or UGT2B4 or UGT1A6 or UGT3A2 or UGT2B7 or UGT2A1 or UGT2B15 or UGT2B17 or UGT2B11 or UGT1A5 or UGT1A9 or UGT1A1 or UGT1A8 or UGT1A10 or UGT1A3 or UGT1A7 or UGT1A4 | 10702251
MAR06687 | 13-cis-retinoate + H+ + NADPH + O2 => 5,8-epoxy-13-cis-retinoate + H2O + NADP+ | cytosol | 1.14.-.- | CYP26B1 | 11221542
MAR06676 | 13-cis-retinal + H2O + NAD+ => 13-cis-retinoate + 2 H+ + NADH | endoplasmic reticulum | 1.2.1.36 | ALDH1A2 or ALDH1A1 | 10559215, 11007799 Closed in the default model.
MAR06662 | 13-cis-retinoate => retinoate | endoplasmic reticulum | - | - | 9647871 Closed in the default model.
MAR06680 | 13-cis-retinoate + UDP-glucuronate => 13-cis-retinoyl-beta-D-glucuronide + UDP | endoplasmic reticulum | 2.4.1.17 | UGT2B10 or UGT2A3 or UGT2B28 or UGT3A1 or UGT2B4 or UGT1A6 or UGT3A2 or UGT2B7 or UGT2A1 or UGT2B15 or UGT2B17 or UGT2B11 or UGT1A5 or UGT1A9 or UGT1A1 or UGT1A8 or UGT1A10 or UGT1A3 or UGT1A7 or UGT1A4 | 10702251
MAR06682 | 13-cis-retinoate + H+ + NADPH + O2 => 4-oxo-13-cis-retinoate + H2O + NADP+ | endoplasmic reticulum | 1.14.-.- | CYP26B1 | 12091498, 10823918
MAR08717 | 13-cis-retinoate + UDP-glucuronate => 13-cis-retinoyl-glucuronide + UDP | endoplasmic reticulum | 2.4.1.17 | UGT1A1 or UGT1A8 or UGT1A10 | - Closed in the default model.
MAR06677 | 13-cis-retinal + H+ + NADPH + O2 => 4-OH-13-cis-retinal + H2O + NADP+ | cytosol | 1.14.-.- | CYP26A1 | 9647871
MAR06678 | 13-cis-retinal + H+ + NADPH + O2 => 4-OH-13-cis-retinal + H2O + NADP+ | endoplasmic reticulum | 1.14.-.- | CYP26A1 | 9647871
MAR06692 | A2PE-H2 + FAD <=> A2PE + FADH2 | cytosol | - | - | -
MAR06693 | A2PE + H2O <=> H+ + N-retinylidene-N-retinylethanolamine + phosphatidate-LD-PE pool | cytosol | - | - | -
MAR08697 | beta-carotene + O2 => 2 retinal | cytosol | 3.1.6.14 | BCO1 | -
MAR08699 | 13-cis-retinal + H2O + NADP+ => 13-cis-retinoate + 2 H+ + NADPH | cytosol | - | - | - Closed in the default model.

Genes: RDH11, DHRS9, RDH8, RDH10, RDH12, DHRS3, HSD17B6, RDH5, ADHFE1, SDR16C5, ADH6, ADH1A, ADH7, ADH1B, ADH5, ADH4, ADH1C, CYP26A1, PNPLA4, LIPE, PNPLA3, LIPG, AADAC, DAGLA, RBP4, CES5A, DAGLB, LIPC, CEL, CES3, CES2, PNLIP, PNPLA2, LIPF, PNLIPRP1, CES1, PNLIPRP3, PNLIPRP2, RPE65, RDH16, RLBP1, DHRS4, DHRS4L2, RBP3, CYP26B1, RBP2, RBP1, ALDH1A2, ALDH1A1, CYP1A2, CYP3A43, CYP2D6, CYP3A5, CYP2C18, CYP2E1, CYP2J2, CYP19A1, CYP1B1, CYP2C9, CYP2C8, CYP1A1, CYP4B1, CYP2U1, CYP3A4, CYP3A7, CYP2C19, CYP2S1, CYP4F11, CYP4Z1, CYP4F12, CYP4X1, CYP4F8, CYP2B6, CYP2F1, CYP2A13, CYP2A7, CYP2A6, GSTM1, UGT2B10, UGT2A3, UGT2B28, UGT3A1, UGT2B4, UGT1A6, UGT3A2, UGT2B7, UGT2A1, UGT2B15, UGT2B17, UGT2B11, UGT1A5, UGT1A9, UGT1A1, UGT1A8, UGT1A10, UGT1A3, UGT1A7, UGT1A4, BCO1